A KEGG organism pathway
Organism: Providencia rustigianii (Prokaryotes > Bacteria > Enterobacteria > Providencia)
Derived from the reference map by orthology, which does not show that the pathway is active here.

Reaction sequence 1
1. D-Fructose 6-phosphate => D-Glucosamine 6-phosphate. L-Glutamine + D-Fructose 6-phosphate <=> L-Glutamate + D-Glucosamine 6-phosphate (R00768, EC 2.6.1.16). Catalysed by glutamine---fructose-6-phosphate transaminase (isomerizing): glmS (NCTC6933_00035).
2. D-Glucosamine 6-phosphate => alpha-D-Glucosamine 1-phosphate. alpha-D-Glucosamine 1-phosphate <=> D-Glucosamine 6-phosphate (R02060, EC 5.4.2.10). Catalysed by phosphoglucosamine mutase: glmM (NCTC6933_03637).
3. alpha-D-Glucosamine 1-phosphate => N-Acetyl-alpha-D-glucosamine 1-phosphate. Acetyl-CoA + alpha-D-Glucosamine 1-phosphate <=> CoA + N-Acetyl-alpha-D-glucosamine 1-phosphate (R05332, EC 2.3.1.157). Catalysed by bifunctional UDP-N-acetylglucosamine pyrophosphorylase / glucosamine-1-phosphate N-acetyltransferase: glmU (NCTC6933_00036).
4. N-Acetyl-alpha-D-glucosamine 1-phosphate => UDP-N-acetyl-alpha-D-glucosamine. UTP + N-Acetyl-alpha-D-glucosamine 1-phosphate <=> Diphosphate + UDP-N-acetyl-alpha-D-glucosamine (R00416, EC 2.7.7.23). Catalysed by bifunctional UDP-N-acetylglucosamine pyrophosphorylase / glucosamine-1-phosphate N-acetyltransferase: glmU.
5. UDP-N-acetyl-alpha-D-glucosamine => UDP-N-acetyl-3-(1-carboxyvinyl)-D-glucosamine. Phosphoenolpyruvate + UDP-N-acetyl-alpha-D-glucosamine <=> UDP-N-acetyl-3-(1-carboxyvinyl)-D-glucosamine + Orthophosphate (R00660, EC 2.5.1.7). Catalysed by UDP-N-acetylglucosamine 1-carboxyvinyltransferase: murA (NCTC6933_03320).
6. UDP-N-acetyl-3-(1-carboxyvinyl)-D-glucosamine => UDP-N-acetylmuramate. UDP-N-acetylmuramate + NAD+ <=> UDP-N-acetyl-3-(1-carboxyvinyl)-D-glucosamine + NADH + H+ (R03191, EC 1.3.1.98). Catalysed by UDP-N-acetylmuramate dehydrogenase: murB (NCTC6933_03833). Alternatively: UDP-N-acetylmuramate + NADP+ <=> UDP-N-acetyl-3-(1-carboxyvinyl)-D-glucosamine + NADPH + H+ (R03192, EC 1.3.1.98). Catalysed by UDP-N-acetylmuramate dehydrogenase: murB.

Reaction sequence 2
1. Sedoheptulose 7-phosphate <=> D-glycero-beta-D-manno-Heptose 7-phosphate (R05645, EC 5.3.1.28). Catalysed by D-sedoheptulose 7-phosphate isomerase: gmhA (NCTC6933_00960).
2. D-glycero-beta-D-manno-Heptose 7-phosphate => D-glycero-beta-D-manno-Heptose 1,7-bisphosphate. ATP + D-glycero-beta-D-manno-Heptose 7-phosphate <=> ADP + D-glycero-beta-D-manno-Heptose 1,7-bisphosphate (R05646, EC 2.7.1.167). Catalysed by D-beta-D-heptose 7-phosphate kinase / D-beta-D-heptose 1-phosphate adenosyltransferase: hldE (NCTC6933_03230).
3. D-glycero-beta-D-manno-Heptose 1,7-bisphosphate => D-glycero-beta-D-manno-Heptose 1-phosphate. D-glycero-beta-D-manno-Heptose 1,7-bisphosphate + H2O <=> D-glycero-beta-D-manno-Heptose 1-phosphate + Orthophosphate (R05647, EC 3.1.3.82). Catalysed by D-glycero-D-manno-heptose 1,7-bisphosphate phosphatase: gmhB (NCTC6933_03129).
4. D-glycero-beta-D-manno-Heptose 1-phosphate => ADP-D-glycero-beta-D-manno-heptose. ATP + D-glycero-beta-D-manno-Heptose 1-phosphate <=> Diphosphate + ADP-D-glycero-beta-D-manno-heptose (R05644, EC 2.7.7.70). Catalysed by D-beta-D-heptose 7-phosphate kinase / D-beta-D-heptose 1-phosphate adenosyltransferase: hldE.
5. ADP-D-glycero-beta-D-manno-heptose <=> ADP-L-glycero-beta-D-manno-heptose (R05176, EC 5.1.3.20). Catalysed by ADP-L-glycero-D-manno-heptose 6-epimerase: hldD (NCTC6933_03921).

Reaction sequence 3
1. D-Ribulose 5-phosphate => D-Arabinose 5-phosphate. D-Arabinose 5-phosphate <=> D-Ribulose 5-phosphate (R01530, EC 5.3.1.13). Catalysed by arabinose-5-phosphate isomerase: kdsD (NCTC6933_03327).
2. D-Arabinose 5-phosphate => 3-Deoxy-D-manno-octulosonate 8-phosphate. 3-Deoxy-D-manno-octulosonate 8-phosphate + Orthophosphate <=> Phosphoenolpyruvate + D-Arabinose 5-phosphate + H2O (R03254, EC 2.5.1.55). Catalysed by 2-dehydro-3-deoxyphosphooctonate aldolase (KDO 8-P synthase): kdsA (NCTC6933_01756).
3. 3-Deoxy-D-manno-octulosonate 8-phosphate => 3-Deoxy-D-manno-octulosonate. 3-Deoxy-D-manno-octulosonate 8-phosphate + H2O <=> 3-Deoxy-D-manno-octulosonate + Orthophosphate (R03350, EC 3.1.3.45). Catalysed by 3-deoxy-D-manno-octulosonate 8-phosphate phosphatase (KDO 8-P phosphatase): kdsC (NCTC6933_03328).
4. 3-Deoxy-D-manno-octulosonate => CMP-3-deoxy-D-manno-octulosonate. CTP + 3-Deoxy-D-manno-octulosonate <=> Diphosphate + CMP-3-deoxy-D-manno-octulosonate (R03351, EC 2.7.7.38). Catalysed by 3-deoxy-manno-octulosonate cytidylyltransferase (CMP-KDO synthetase): kdsB (NCTC6933_01325).

Reaction sequence 4
1. UDP-glucose => UDP-glucuronate. UDP-glucose + H2O + 2 NAD+ <=> UDP-glucuronate + 2 NADH + 2 H+ (R00286, EC 1.1.1.22). Catalysed by UDPglucose 6-dehydrogenase: ugd_1 (NCTC6933_03952).
2. UDP-glucuronate => UDP-L-Ara4O. UDP-glucuronate + NAD+ <=> UDP-L-Ara4O + CO2 + NADH + H+ (R07658, EC 1.1.1.305). Catalysed by UDP-4-amino-4-deoxy-L-arabinose formyltransferase / UDP-glucuronic acid dehydrogenase (UDP-4-keto-hexauronic acid decarboxylating): arnA (NCTC6933_01643).
3. UDP-L-Ara4O => UDP-L-Ara4N. UDP-L-Ara4O + L-Glutamate <=> UDP-L-Ara4N + 2-Oxoglutarate (R07659, EC 2.6.1.87). Catalysed by UDP-4-amino-4-deoxy-L-arabinose-oxoglutarate aminotransferase: arnB_1 (NCTC6933_01641).
4. UDP-L-Ara4N => UDP-L-Ara4FN. 10-Formyltetrahydrofolate + UDP-L-Ara4N <=> Tetrahydrofolate + UDP-L-Ara4FN (R07660, EC 2.1.2.13). Catalysed by UDP-4-amino-4-deoxy-L-arabinose formyltransferase / UDP-glucuronic acid dehydrogenase (UDP-4-keto-hexauronic acid decarboxylating): arnA.
5. UDP-L-Ara4FN => Undecaprenyl phosphate alpha-L-Ara4FN. UDP-L-Ara4FN + di-trans,poly-cis-Undecaprenyl phosphate <=> Undecaprenyl phosphate alpha-L-Ara4FN + UDP (R07661, EC 2.4.2.53). Catalysed by undecaprenyl-phosphate 4-deoxy-4-formamido-L-arabinose transferase: arnC (NCTC6933_01642).
6. Undecaprenyl phosphate alpha-L-Ara4FN => Undecaprenyl phosphate alpha-L-Ara4N. Undecaprenyl phosphate alpha-L-Ara4FN + H2O <=> Undecaprenyl phosphate alpha-L-Ara4N + Formate (R07662, EC 3.5.1.-). Catalysed by undecaprenyl phosphate-alpha-L-ara4FN deformylase: arnD (NCTC6933_01644).

Reaction sequence 5
1. D-Glucose 1-phosphate => dTDP-glucose. dTTP + D-Glucose 1-phosphate <=> Diphosphate + dTDP-glucose (R02328, EC 2.7.7.24). Catalysed by glucose-1-phosphate thymidylyltransferase: rmlA2 (NCTC6933_03748).
2. dTDP-glucose => dTDP-4-oxo-6-deoxy-D-glucose. dTDP-glucose <=> dTDP-4-oxo-6-deoxy-D-glucose + H2O (R06513, EC 4.2.1.46). Catalysed by dTDP-glucose 4,6-dehydratase: rffG_2 (NCTC6933_03749).
3. dTDP-4-oxo-6-deoxy-D-glucose => dTDP-4-amino-4,6-dideoxy-D-galactose. dTDP-4-amino-4,6-dideoxy-D-galactose + 2-Oxoglutarate <=> dTDP-4-oxo-6-deoxy-D-glucose + L-Glutamate (R04438, EC 2.6.1.59). Catalysed by dTDP-4-amino-4,6-dideoxygalactose transaminase: arnB_2 (NCTC6933_03746).
4. dTDP-4-amino-4,6-dideoxy-D-galactose => dTDP-4-acetamido-4,6-dideoxy-alpha-D-galactose. Acetyl-CoA + dTDP-4-amino-4,6-dideoxy-D-galactose <=> CoA + dTDP-4-acetamido-4,6-dideoxy-alpha-D-galactose (R10142, EC 2.3.1.210). Catalysed by dTDP-4-amino-4,6-dideoxy-D-galactose acyltransferase: NCTC6933_03747.

Reaction sequence 6
1. alpha-D-Galactose => alpha-D-Galactose 1-phosphate. ATP + alpha-D-Galactose <=> ADP + alpha-D-Galactose 1-phosphate (R01092, EC 2.7.1.6). Catalysed by galactokinase: galK (NCTC6933_00469).
2. alpha-D-Galactose 1-phosphate => UDP-alpha-D-galactose. UDP-glucose + alpha-D-Galactose 1-phosphate <=> D-Glucose 1-phosphate + UDP-alpha-D-galactose (R00955, EC 2.7.7.12). Catalysed by UDPglucose--hexose-1-phosphate uridylyltransferase: galT (NCTC6933_00468).

Reaction sequence 7
1. UDP-N-acetyl-alpha-D-glucosamine <=> UDP-N-acetyl-D-mannosamine (R00420, EC 5.1.3.14). Catalysed by UDP-N-acetylglucosamine 2-epimerase (non-hydrolysing): wecB_1 (NCTC6933_03752), wecB_2 (NCTC6933_03753).
2. UDP-N-acetyl-D-mannosamine => UDP-N-acetyl-D-mannosaminouronate. UDP-N-acetyl-D-mannosamine + 2 NAD+ + H2O <=> UDP-N-acetyl-D-mannosaminouronate + 2 NADH + 2 H+ (R03317, EC 1.1.1.336). Catalysed by UDP-N-acetyl-D-mannosaminuronic acid dehydrogenase: ywqF_2 (NCTC6933_03751).

Reaction sequence 8 (genes listed for only part of it)
1. alpha-D-Glucose => alpha-D-Glucose 6-phosphate. Reaction R01786 or R02189. No gene is listed for this step.
2. alpha-D-Glucose 6-phosphate => D-Glucose 1-phosphate. D-Glucose 1-phosphate <=> alpha-D-Glucose 6-phosphate (R00959, EC 5.4.2.2). Catalysed by phosphoglucomutase: pgm (NCTC6933_01312).
3. D-Glucose 1-phosphate => UDP-glucose. UTP + D-Glucose 1-phosphate <=> Diphosphate + UDP-glucose (R00289, EC 2.7.7.9). Catalysed by UTP--glucose-1-phosphate uridylyltransferase: galU (NCTC6933_02027).

Reaction sequence 9 (genes listed for only part of it)
1. Sedoheptulose 7-phosphate <=> D-glycero-alpha-D-manno-Heptose 7-phosphate (R09769, EC 5.3.1.28). Catalysed by D-sedoheptulose 7-phosphate isomerase: gmhA.
2. D-glycero-alpha-D-manno-Heptose 7-phosphate => D-glycero-alpha-D-manno-Heptose 1,7-bisphosphate. Reaction R09770. No gene is listed for this step.
3. D-glycero-alpha-D-manno-Heptose 1,7-bisphosphate => D-glycero-alpha-D-manno-Heptose 1-phosphate. D-glycero-alpha-D-manno-Heptose 1,7-bisphosphate + H2O <=> D-glycero-alpha-D-manno-Heptose 1-phosphate + Orthophosphate (R09771, EC 3.1.3.83). Catalysed by D-glycero-D-manno-heptose 1,7-bisphosphate phosphatase: gmhB.
4. D-glycero-alpha-D-manno-Heptose 1-phosphate => GDP-D-glycero-alpha-D-manno-heptose. Reaction R09772. No gene is listed for this step.

Further reactions
  D-Fructose 6-phosphate <=> D-Mannose 6-phosphate. D-Mannose 6-phosphate <=> D-Fructose 6-phosphate (R00772, EC 5.3.1.8). Catalysed by mannose-6-phosphate isomerase: manA (NCTC6933_01960).
  1,6-Anhydro-N-acetyl-beta-muramate => N-Acetylmuramic acid 6-phosphate. ATP + 1,6-Anhydro-N-acetyl-beta-muramate + H2O <=> ADP + N-Acetylmuramic acid 6-phosphate (R12755, EC 2.7.1.170). Catalysed by anhydro-N-acetylmuramic acid kinase: anmK (NCTC6933_01686).
  UDP-glucuronate <=> UDP-D-galacturonate (R01385, EC 5.1.3.6). Catalysed by UDP-glucuronate 4-epimerase: galE_3 (NCTC6933_03954).
  UDP-glucose <=> UDP-alpha-D-galactose (R00291, EC 5.1.3.2). Catalysed by UDP-glucose 4-epimerase: galE_1 (NCTC6933_00467), galE_2 (NCTC6933_03908).
  D-Glucose 1-phosphate => ADP-glucose. ATP + D-Glucose 1-phosphate <=> Diphosphate + ADP-glucose (R00948, EC 2.7.7.27). Catalysed by glucose-1-phosphate adenylyltransferase: glgC (NCTC6933_03517).
  alpha-D-Glucose 6-phosphate <=> D-Fructose 6-phosphate (R13199, EC 5.3.1.9). Catalysed by glucose-6-phosphate isomerase: pgi (NCTC6933_00508).
  D-Fructose => D-Fructose 6-phosphate. ATP + D-Fructose <=> ADP + D-Fructose 6-phosphate (R00760, EC 2.7.1.4). Catalysed by fructokinase: mak (NCTC6933_00782), iolC (NCTC6933_02850).

This pathway is Biosynthesis of nucleotide sugars - Providencia rustigianii.
KEGG pathway prj01250
Class: Pathway map

Modules complete in this genome
  CMP-KDO biosynthesis, ribulose-5P => CMP-KDO (M00063)
  ADP-LDmanHep biosynthesis, sedoheptulose-7P => ADP-LDmanHep (M00064)
  Und-P-alpha-L-Ara4N biosynthesis, UDP-Glc => UDP-L-Ara4FN => Und-P-alpha-L-Ara4N (M00761)
  UDP-Gal biosynthesis, Gal => UDP-Gal (M00554)
  UDP-GlcNAc biosynthesis, prokaryotes, Fru-6P => UDP-GlcNAc (M00909)
  UDP-MurNAc biosynthesis, Fru-6P => UDP-MurNAc (M00995)
  UDP-GlcA/GalA biosynthesis, UDP-Glc => UDP-GlcA => UDP-GalA (M00999)
  UDP-ManNAcA biosynthesis, UDP-GlcNAc => UDP-ManNAcA (M01014)
  dTDP-D-Fuc4NAc biosynthesis, Glc-1P => dTDP-D-Fuc4NAc (M01025)
